# Cardiolipin Biosynthesis CL(14:0/i-16:0/a-17:0/a-17:0) (SMP0203693)

Organism: Homo sapiens
Category: Metabolite Pathway / Metabolic

## Summary
Cardiolipin (CL) is an important component of the inner mitochondrial membrane where it constitutes about 20% of the total lipid composition. It is essential for the optimal function of numerous enzymes that are involved in mitochondrial energy metabolism (Wikipedia). Cardiolipin biosynthesis occurs mainly in the mitochondria, but there also exists an alternative synthesis route for CDP-diacylglycerol that takes place in the endoplasmic reticulum. This second route may supplement this pathway. All membrane-localized enzymes are coloured dark green in the image. First, dihydroxyacetone phosphate (or glycerone phosphate) from glycolysis is used by the cytosolic enzyme glycerol-3-phosphate dehydrogenase [NAD(+)] to synthesize sn-glycerol 3-phosphate. Second, the mitochondrial outer membrane enzyme glycerol-3-phosphate acyltransferase esterifies an acyl-group to the sn-1 position of sn-glycerol 3-phosphate to form 1-acyl-sn-glycerol 3-phosphate (lysophosphatidic acid or LPA). Third, the enzyme 1-acyl-sn-glycerol-3-phosphate acyltransferase converts LPA into phosphatidic acid (PA or 1,2-diacyl-sn-glycerol 3-phosphate) by esterifying an acyl-group to the sn-2 position of the glycerol backbone. PA is then transferred to the inner mitochondrial membrane to continue cardiolipin synthesis. Fourth, magnesium-dependent phosphatidate cytidylyltransferase catalyzes the conversion of PA into CDP-diacylglycerol. Fifth, CDP-diacylglycerol--glycerol-3-phosphate 3-phosphatidyltransferase synthesizes phosphatidylglycerophosphate (PGP). Sixth, phosphatidylglycerophosphatase and protein-tyrosine phosphatase dephosphorylates PGP to form phosphatidylglycerol (PG). Last, cardiolipin synthase catalyzes the synthesis of cardiolipin by transferring a phosphatidyl group from a second CDP-diacylglycerol to PG. It requires a divalent metal cation cofactor.

## Proteins
Glycerol-3-phosphate dehydrogenase [NAD(+)], cytoplasmic (GPD1, P21695); 1-Acyl-sn-glycerol-3-phosphate acyltransferase epsilon (AGPAT5, Q9NUQ2); Phosphatidate cytidylyltransferase 2 (CDS2, O95674); CDP-diacylglycerol--glycerol-3-phosphate 3-phosphatidyltransferase, mitochondrial (PGS1, Q32NB8); Phosphatidylglycerophosphatase and protein-tyrosine phosphatase 1 (PTPMT1, Q8WUK0); Cardiolipin synthase (CRLS1, Q9UJA2); Glycerol-3-phosphate acyltransferase

## Genes in the diagram
GPAM

## Metabolites
CDP-DG(a-17:0/a-17:0); Coenzyme A; Cytidine monophosphate; Cytidine triphosphate; Dihydroxyacetone phosphate; Glycerol 3-phosphate; Hydrogen Ion; Isohexadecanoyl-CoA; LysoPA(14:0/0:0); NAD; NADH; PG(16:0/16:0); Phosphate; Pyrophosphate; Tetradecanoyl-CoA ; Water

## Reactions among these elements
1. Dihydroxyacetone phosphate + NADH => Glycerol 3-phosphate + NAD; enzyme: Glycerol-3-phosphate dehydrogenase [NAD(+)], cytoplasmic (GPD1)
2. Tetradecanoyl-CoA  + Glycerol 3-phosphate => Coenzyme A + LysoPA(14:0/0:0); enzyme: Glycerol-3-phosphate acyltransferase (GPAM), glycerol-3-phosphate acyltransferase

## References
PMID 16678169, PMID 21173190, PMID 22409430, PMID 16460752, PMID 24549054, PMID 7772607, PMID 14702039, PMID 17974005